Pathway: Metabolic pathways - Ketogulonicigenium robustum (part 4 of 6)
KEGG pathway kro01100
Organism: Ketogulonicigenium robustum (Prokaryotes > Bacteria > Alphaproteobacteria > Ketogulonicigenium)
Derived from the reference map by orthology, which does not show that the pathway is active here.

Further reactions
* Formamidopyrimidine nucleoside triphosphate <=> 2,5-Diaminopyrimidine nucleoside triphosphate. Formamidopyrimidine nucleoside triphosphate + H2O <=> 2,5-Diaminopyrimidine nucleoside triphosphate + Formate (R05046, EC 3.5.4.16). Catalysed by GTP cyclohydrolase IB: folE.
* 2,5-Diaminopyrimidine nucleoside triphosphate <=> 2,5-Diamino-6-(5'-triphosphoryl-3',4'-trihydroxy-2'-oxopentyl)-amino-4-oxopyrimidine (R05048, EC 3.5.4.16). Catalysed by GTP cyclohydrolase IB: folE.
* 2,5-Diamino-6-(5'-triphosphoryl-3',4'-trihydroxy-2'-oxopentyl)-amino-4-oxopyrimidine <=> 7,8-Dihydroneopterin 3'-triphosphate. 7,8-Dihydroneopterin 3'-triphosphate + H2O <=> 2,5-Diamino-6-(5'-triphosphoryl-3',4'-trihydroxy-2'-oxopentyl)-amino-4-oxopyrimidine (R04639, EC 3.5.4.16). Catalysed by GTP cyclohydrolase IB: folE.
* 7,8-Dihydroneopterin 3'-triphosphate <=> 7,8-Dihydroneopterin. 7,8-Dihydroneopterin 3'-triphosphate + 3 H2O <=> 7,8-Dihydroneopterin + 3 Orthophosphate (R04620, EC 3.1.3.1). Catalysed by alkaline phosphatase: phoA (BVG79_p1000037).
* Dihydropteroate <=> Dihydrofolate. ATP + Dihydropteroate + L-Glutamate <=> ADP + Orthophosphate + Dihydrofolate (R02237, EC 6.3.2.12, 6.3.2.17). Catalysed by dihydrofolate synthase / folylpolyglutamate synthase: folC (BVG79_00305).
* 5'-Methylthioadenosine <=> S-Methyl-5-thio-D-ribose 1-phosphate. 5'-Methylthioadenosine + Orthophosphate <=> Adenine + S-Methyl-5-thio-D-ribose 1-phosphate (R01402, EC 2.4.2.28). Catalysed by 5'-methylthioadenosine phosphorylase: mtaP (BVG79_00575); purine-nucleoside/S-methyl-5'-thioadenosine phosphorylase / adenosine deaminase: yfiH.
* Geranylgeranyl diphosphate <=> Prephytoene diphosphate. 2 Geranylgeranyl diphosphate <=> Diphosphate + Prephytoene diphosphate (R02065, EC 2.5.1.32). Catalysed by 15-cis-phytoene synthase: BVG79_00838.
* Prephytoene diphosphate <=> 15-cis-Phytoene. Prephytoene diphosphate <=> Diphosphate + 15-cis-Phytoene (R04218, EC 2.5.1.32). Catalysed by 15-cis-phytoene synthase: BVG79_00838.
* Phosphoenolpyruvate <=> Pyruvate. ATP + Pyruvate <=> ADP + Phosphoenolpyruvate (R00200, EC 2.7.1.40). Catalysed by pyruvate kinase: pyk (BVG79_00225).
* L-Lysine <=> 5-Aminopentanamide. L-Lysine + Oxygen <=> 5-Aminopentanamide + CO2 + H2O (R00449, EC 1.13.12.2). Catalysed by lysine 2-monooxygenase: iaaM (BVG79_p1000114).
* 5-Oxopentanoate <=> Glutarate. 5-Oxopentanoate + NAD+ + H2O <=> Glutarate + NADH + H+ (R02401, EC 1.2.1.20). Catalysed by succinate-semialdehyde dehydrogenase / glutarate-semialdehyde dehydrogenase: gabD.
* Hydrogenobyrinate a,c diamide <=> Cob(II)yrinate a,c diamide. Hydrogenobyrinate a,c diamide + Cobalt ion + ATP + H2O <=> Cob(II)yrinate a,c diamide + Orthophosphate + ADP + H+ (R05227, EC 6.6.1.2). Catalysed by cobaltochelatase CobS: cobS (BVG79_01456); cobaltochelatase CobT: cobT (BVG79_01459).
* 2-Phosphoglycolate <=> Glycolate. 2-Phosphoglycolate + H2O <=> Glycolate + Orthophosphate (R01334, EC 3.1.3.18). Catalysed by phosphoglycolate phosphatase: gph (BVG79_01892), gph (BVG79_02181).
* Glyoxylate + L-Glutamate <=> 2-Oxoglutarate + Glycine. Glycine + 2-Oxoglutarate <=> Glyoxylate + L-Glutamate (R00372, EC 2.6.1.44). Catalysed by alanine-glyoxylate transaminase / serine-glyoxylate transaminase / serine-pyruvate transaminase: BVG79_01811.
* Glyoxylate <=> Glycine. L-Alanine + Glyoxylate <=> Pyruvate + Glycine (R00369, EC 2.6.1.44). Catalysed by alanine-glyoxylate transaminase / serine-glyoxylate transaminase / serine-pyruvate transaminase: BVG79_01811.
* 6,7-Dimethyl-8-(D-ribityl)lumazine <=> Riboflavin. 2 6,7-Dimethyl-8-(D-ribityl)lumazine <=> Riboflavin + 5-Amino-6-(1-D-ribitylamino)uracil (R00066, EC 2.5.1.9). Catalysed by riboflavin synthase: ribE (BVG79_01389).
* Riboflavin <=> FMN. ATP + Riboflavin <=> ADP + FMN (R00549, EC 2.7.1.26). Catalysed by riboflavin kinase / FMN adenylyltransferase: ribF (BVG79_00723).
* FMN <=> FAD. ATP + FMN <=> Diphosphate + FAD (R00161, EC 2.7.7.2). Catalysed by riboflavin kinase / FMN adenylyltransferase: ribF.
* 4-Amino-5-hydroxymethyl-2-methylpyrimidine diphosphate + 2-(2-Carboxy-4-methylthiazol-5-yl)ethyl phosphate <=> Thiamin monophosphate. 4-Amino-5-hydroxymethyl-2-methylpyrimidine diphosphate + 2-(2-Carboxy-4-methylthiazol-5-yl)ethyl phosphate <=> Thiamin monophosphate + Diphosphate + CO2 (R10712, EC 2.5.1.3). Catalysed by thiamine-phosphate pyrophosphorylase: thiE (BVG79_01412).
* Demethylmenaquinol <=> Menaquinol. Demethylmenaquinol + S-Adenosyl-L-methionine <=> Menaquinol + S-Adenosyl-L-homocysteine (R09736, EC 2.1.1.163). Catalysed by demethylmenaquinone methyltransferase / 2-methoxy-6-polyprenyl-1,4-benzoquinol methylase: ubiE.
* UDP-glucose <=> UDP-glucuronate. UDP-glucose + H2O + 2 NAD+ <=> UDP-glucuronate + 2 NADH + 2 H+ (R00286, EC 1.1.1.22). Catalysed by UDPglucose 6-dehydrogenase: ugd (BVG79_01517).
* D-Xylulose <=> D-Xylulose 5-phosphate. ATP + D-Xylulose <=> ADP + D-Xylulose 5-phosphate (R01639, EC 2.7.1.17). Catalysed by xylulokinase: glpK (BVG79_00755), xylB (BVG79_01380).
* Cob(II)yrinate a,c diamide <=> Adenosyl cobyrinate a,c diamide. 2 ATP + 2 Cob(II)yrinate a,c diamide + [Reduced NADPH---hemoprotein reductase] <=> 2 Triphosphate + 2 Adenosyl cobyrinate a,c diamide + [Oxidized NADPH---hemoprotein reductase] (R12184, EC 2.5.1.17). Catalysed by cob(I)alamin adenosyltransferase: pduO (BVG79_02234).
* trans-Cinnamate <=> cis-3-(3-Carboxyethenyl)-3,5-cyclohexadiene-1,2-diol. trans-Cinnamate + Oxygen + NADH + H+ <=> cis-3-(3-Carboxyethenyl)-3,5-cyclohexadiene-1,2-diol + NAD+ (R06783, EC 1.14.12.19). Catalysed by 3-phenylpropionate/trans-cinnamate dioxygenase ferredoxin reductase component: hcaD (BVG79_00317).
* Nicotinate D-ribonucleotide <=> Deamino-NAD+. ATP + Nicotinate D-ribonucleotide <=> Diphosphate + Deamino-NAD+ (R03005, EC 2.7.7.18). Catalysed by nicotinate-nucleotide adenylyltransferase: nadD (BVG79_00661).
* Glycine <=> Iminoglycine. Glycine + Oxygen <=> Iminoglycine + Hydrogen peroxide (R07463, EC 1.4.3.19). Catalysed by glycine oxidase: BVG79_00217.
* L-Leucine <=> 4-Methyl-2-oxopentanoate. L-Leucine + 2-Oxoglutarate <=> 4-Methyl-2-oxopentanoate + L-Glutamate (R01090, EC 2.6.1.42). Catalysed by branched-chain amino acid aminotransferase: ilvE.
* Oxaloacetate <=> L-Aspartate. L-Aspartate + 2-Oxoglutarate <=> Oxaloacetate + L-Glutamate (R00355, EC 2.6.1.1). Catalysed by aspartate aminotransferase: aspB, patA; aspartate aminotransferase: tyrB.
* Anthraniloyl-CoA <=> 2-Methylquinolin-4-ol. Anthraniloyl-CoA + 2 Malonyl-CoA <=> 2-Methylquinolin-4-ol + 3 CO2 + 3 CoA (R12049, EC 2.3.1.-). Catalysed by acyl carrier protein: acpP (BVG79_00908).
* Indoleglycerol phosphate <=> Indole. Indoleglycerol phosphate <=> Indole + D-Glyceraldehyde 3-phosphate (R02340, EC 4.2.1.20). Catalysed by tryptophan synthase alpha chain: trpA; tryptophan synthase beta chain: trpB.
* Acetate <=> Acetyl-CoA. ATP + Acetate + CoA <=> AMP + Diphosphate + Acetyl-CoA (R00235, EC 6.2.1.1). Catalysed by acetyl-CoA synthetase: acs (BVG79_01590).
* 5,10-Methylenetetrahydrofolate <=> 5-Methyltetrahydrofolate. 5-Methyltetrahydrofolate + NAD+ <=> 5,10-Methylenetetrahydrofolate + NADH + H+ (R07168, EC 1.5.1.54). Catalysed by methylenetetrahydrofolate reductase (NADH): metF (BVG79_00353).
* 2-Dehydro-3-deoxy-D-gluconate <=> 2-Dehydro-3-deoxy-6-phospho-D-gluconate. ATP + 2-Dehydro-3-deoxy-D-gluconate <=> ADP + 2-Dehydro-3-deoxy-6-phospho-D-gluconate (R01541, EC 2.7.1.45). Catalysed by 2-dehydro-3-deoxygluconokinase: kdgK (BVG79_p1000095).
* 2-Dehydro-3-deoxy-D-galactonate <=> 2-Dehydro-3-deoxy-6-phospho-D-galactonate. ATP + 2-Dehydro-3-deoxy-D-galactonate <=> ADP + 2-Dehydro-3-deoxy-6-phospho-D-galactonate (R03387, EC 2.7.1.58). Catalysed by 2-dehydro-3-deoxygalactonokinase: dgoK (BVG79_00673).
* Thiamin monophosphate <=> Thiamine. Thiamin monophosphate + H2O <=> Thiamine + Orthophosphate (R02135, EC 3.1.3.1). Catalysed by alkaline phosphatase: phoA.
* Thiamine <=> Thiamin diphosphate. ATP + Thiamine <=> AMP + Thiamin diphosphate (R00619, EC 2.7.6.2). Catalysed by thiamine pyrophosphokinase: thiN (BVG79_00560).
* 2-trans,6-trans-Farnesal <=> Farnesoic acid. 2-trans,6-trans-Farnesal + NAD+ + H2O <=> Farnesoic acid + NADH + H+ (R08146, EC 1.2.1.3). Catalysed by aldehyde dehydrogenase (NAD+): BVG79_01997, BVG79_02045.
* (S)-Malate <=> Glyoxylate. (S)-Malate + CoA <=> Acetyl-CoA + H2O + Glyoxylate (R00472, EC 2.3.3.9). Catalysed by malate synthase: aceB (BVG79_01449).
* Maleamate <=> Maleic acid. Maleic acid + Ammonia <=> Maleamate + H2O (R03540, EC 3.5.1.107). Catalysed by maleamate amidohydrolase: BVG79_00051.
* L-Threonine <=> 2-Oxobutanoate. L-Threonine <=> 2-Oxobutanoate + Ammonia (R00996, EC 4.3.1.19). Catalysed by threonine dehydratase: tdcB (BVG79_00117), tdcB (BVG79_02338).
* Ammonia <=> L-Glutamine. ATP + L-Glutamate + Ammonia <=> ADP + Orthophosphate + L-Glutamine (R00253, EC 6.3.1.2). Catalysed by glutamine synthetase: glnA (BVG79_00548), glnA (BVG79_00550), glnA (BVG79_01859).
* Very-long-chain acyl-CoA <=> Very-long-chain alpha-carboxyacyl-CoA. ATP + Very-long-chain acyl-CoA + HCO3- <=> ADP + Orthophosphate + Very-long-chain alpha-carboxyacyl-CoA (R13256, EC 6.4.1.-). Catalysed by acetyl-CoA/propionyl-CoA/long-chain acyl-CoA carboxylase, biotin carboxylase, biotin carboxyl carrier protein: bccA.
* (2R)-3-Sulfolactate <=> 3-Sulfopyruvate. (2R)-3-Sulfolactate + NAD+ <=> 3-Sulfopyruvate + NADH + H+ (R07136, EC 1.1.1.37). Catalysed by malate dehydrogenase: mdh.
* L-Tyrosine <=> 3-(4-Hydroxyphenyl)pyruvate. L-Tyrosine + 2-Oxoglutarate <=> 3-(4-Hydroxyphenyl)pyruvate + L-Glutamate (R00734, EC 2.6.1.1, 2.6.1.9). Catalysed by aspartate aminotransferase: aspB, patA; aspartate aminotransferase: tyrB; histidinol-phosphate aminotransferase: hisC.
* 3-Oxopropanoate <=> Acetyl-CoA. 3-Oxopropanoate + CoA + NAD+ <=> Acetyl-CoA + CO2 + NADH + H+ (R00705, EC 1.2.1.18, 1.2.1.27). Catalysed by malonate-semialdehyde dehydrogenase (acetylating) / methylmalonate-semialdehyde dehydrogenase: BVG79_01152.
* 3-Oxopropanoate <=> Acetyl-CoA. 3-Oxopropanoate + CoA + NADP+ <=> Acetyl-CoA + CO2 + NADPH + H+ (R00706, EC 1.2.1.18). Catalysed by malonate-semialdehyde dehydrogenase (acetylating) / methylmalonate-semialdehyde dehydrogenase: BVG79_01152.
* O-Phospho-L-homoserine <=> L-Threonine. O-Phospho-L-homoserine + H2O <=> L-Threonine + Orthophosphate (R01466, EC 4.2.3.1). Catalysed by threonine synthase: thrC (BVG79_00570).
* L-Serine <=> Pyruvate. L-Serine <=> Pyruvate + Ammonia (R00220, EC 4.3.1.19). Catalysed by threonine dehydratase: tdcB.
* 3-Aminopropanal <=> beta-Alanine. 3-Aminopropanal + NAD+ + H2O <=> beta-Alanine + NADH + H+ (R00904, EC 1.2.1.3). Catalysed by aldehyde dehydrogenase (NAD+): BVG79_01997, BVG79_02045.
* Glycolipid 4 <=> Glycolipid 5. UDP-alpha-D-galactofuranose + Glycolipid 4 <=> UDP + Glycolipid 5 (R12080, EC 2.4.1.288). Catalysed by galactofuranosylgalactofuranosylrhamnosyl-N-acetylglucosaminyl-diphospho-decaprenol beta-1,5/1,6-galactofuranosyltransferase: BVG79_00198, glfT (BVG79_01971).
* 1D-myo-Inositol 3-phosphate <=> myo-Inositol. 1D-myo-Inositol 3-phosphate + H2O <=> myo-Inositol + Orthophosphate (R01187, EC 3.1.3.25). Catalysed by myo-inositol-1(or 4)-monophosphatase: suhB (BVG79_01806), suhB (BVG79_01915).
* Agmatine <=> Putrescine. Agmatine + H2O <=> Putrescine + Urea (R01157, EC 3.5.3.11). Catalysed by agmatinase: speB (BVG79_01183).
* N4-Acetylaminobutanal <=> 4-Acetamidobutanoate. N4-Acetylaminobutanal + NAD+ + H2O <=> 4-Acetamidobutanoate + NADH + H+ (R05050, EC 1.2.1.3). Catalysed by aldehyde dehydrogenase (NAD+): BVG79_01997, BVG79_02045.
* gamma-L-Glutamylputrescine <=> gamma-Glutamyl-gamma-aminobutyraldehyde. gamma-L-Glutamylputrescine + H2O + Oxygen <=> gamma-Glutamyl-gamma-aminobutyraldehyde + Ammonia + Hydrogen peroxide (R07415, EC 1.4.3.-). Catalysed by gamma-glutamylputrescine oxidase: ordL (BVG79_00547).
* Sulfate <=> Adenylyl sulfate. ATP + Sulfate <=> Diphosphate + Adenylyl sulfate (R00529, EC 2.7.7.4). Catalysed by bifunctional enzyme CysN/CysC: nodQ (BVG79_02125); sulfate adenylyltransferase subunit 2: cysD (BVG79_02126).
* Adenylyl sulfate <=> 3'-Phosphoadenylyl sulfate. ATP + Adenylyl sulfate <=> ADP + 3'-Phosphoadenylyl sulfate (R00509, EC 2.7.1.25). Catalysed by bifunctional enzyme CysN/CysC: nodQ.
* 2-Oxo-2,3-dihydrofuran-5-acetate <=> 3-Oxoadipate. 2-Oxo-2,3-dihydrofuran-5-acetate + H2O <=> 3-Oxoadipate (R02991, EC 3.1.1.24). Catalysed by 3-oxoadipate enol-lactonase: pcaD (BVG79_01946).
* sn-Glycerol 3-phosphate <=> 1-Acyl-sn-glycerol 3-phosphate. sn-Glycerol 3-phosphate + Acyl-CoA <=> 1-Acyl-sn-glycerol 3-phosphate + CoA (R00851, EC 2.3.1.15). Catalysed by glycerol-3-phosphate O-acyltransferase: plsB (BVG79_00362).
* 1-Acyl-sn-glycerol 3-phosphate <=> Phosphatidate. Phosphatidate + CoA <=> 1-Acyl-sn-glycerol 3-phosphate + Acyl-CoA (R02241, EC 2.3.1.51). Catalysed by 1-acyl-sn-glycerol-3-phosphate acyltransferase: plsC (BVG79_00401).
* 2,5-Dioxopentanoate <=> 2-Oxoglutarate. 2,5-Dioxopentanoate + NADP+ + H2O <=> 2-Oxoglutarate + NADPH + H+ (R00264, EC 1.2.1.3). Catalysed by aldehyde dehydrogenase (NAD+): BVG79_01997, BVG79_02045.
* (S)-1-Pyrroline-5-carboxylate <=> L-Proline. L-Proline + NAD+ <=> (S)-1-Pyrroline-5-carboxylate + NADH + H+ (R01248, EC 1.5.1.2). Catalysed by pyrroline-5-carboxylate reductase: proC.
* 4-Amino-5-hydroxymethyl-2-methylpyrimidine diphosphate + 4-Methyl-5-(2-phosphooxyethyl)thiazole <=> Thiamin monophosphate. 4-Amino-5-hydroxymethyl-2-methylpyrimidine diphosphate + 4-Methyl-5-(2-phosphooxyethyl)thiazole <=> Diphosphate + Thiamin monophosphate (R03223, EC 2.5.1.3). Catalysed by thiamine-phosphate pyrophosphorylase: thiE.
* 1,6-Anhydro-N-acetyl-beta-muramate <=> N-Acetylmuramic acid 6-phosphate. ATP + 1,6-Anhydro-N-acetyl-beta-muramate + H2O <=> ADP + N-Acetylmuramic acid 6-phosphate (R12755, EC 2.7.1.170). Catalysed by anhydro-N-acetylmuramic acid kinase: anmK (BVG79_00533).
* Prephenate <=> 3-(4-Hydroxyphenyl)pyruvate. Prephenate + NAD+ <=> 3-(4-Hydroxyphenyl)pyruvate + CO2 + NADH + H+ (R01728, EC 1.3.1.12). Catalysed by cyclohexadieny/prephenate dehydrogenase: tyrC (BVG79_00703).
* L-Arogenate <=> L-Tyrosine. L-Arogenate + NAD+ <=> L-Tyrosine + CO2 + NADH + H+ (R00732, EC 1.3.1.43). Catalysed by cyclohexadieny/prephenate dehydrogenase: tyrC.
* Phosphatidate <=> CDP-diacylglycerol. CTP + Phosphatidate <=> Diphosphate + CDP-diacylglycerol (R01799, EC 2.7.7.41). Catalysed by phosphatidate cytidylyltransferase: cdsA (BVG79_00997).
* L-Arogenate <=> L-Phenylalanine. L-Arogenate <=> L-Phenylalanine + H2O + CO2 (R00691, EC 4.2.1.51). Catalysed by prephenate dehydratase: pheA.
* UDP-glucose <=> UDP-6-sulfoquinovose. UDP-glucose + Sulfite <=> UDP-6-sulfoquinovose + H2O (R05775, EC 3.13.1.1). Catalysed by UDP-sulfoquinovose synthase: sqdB (BVG79_00513).
* L-Ornithine <=> Putrescine. L-Ornithine <=> Putrescine + CO2 (R00670, EC 4.1.1.17). Catalysed by ornithine decarboxylase: speC (BVG79_01444).
* N-Acylsphingosine <=> Glucosylceramide. UDP-glucose + N-Acylsphingosine <=> UDP + Glucosylceramide (R01497, EC 2.4.1.80). Catalysed by ceramide glucosyltransferase: ugcG (BVG79_01344).
* D-Glucose 1-phosphate <=> D-Glucose 6-phosphate (R08639, EC 5.4.2.2). Catalysed by phosphoglucomutase: pgm.
* Ubiquinone + NADH + H+ => Ubiquinol + NAD+. Ubiquinone + NADH + H+ + 4 H+ <=> Ubiquinol + NAD+ + 4 H+ (R11945, EC 7.1.1.2). Catalysed by NADH-quinone oxidoreductase subunit A: nuoA (BVG79_01891); NADH-quinone oxidoreductase subunit B: nuoB (BVG79_01890); NADH-quinone oxidoreductase subunit C: nuoC (BVG79_01889); NADH-quinone oxidoreductase subunit D: nuoD (BVG79_01887); NADH-quinone oxidoreductase subunit E: nuoE (BVG79_01885); NADH-quinone oxidoreductase subunit F: nuoF (BVG79_01883); NADH-quinone oxidoreductase subunit G: nuoG (BVG79_01881); NADH-quinone oxidoreductase subunit H: nuoH (BVG79_01880); NADH-quinone oxidoreductase subunit I: nuoI (BVG79_01879); NADH-quinone oxidoreductase subunit J: nuoJ (BVG79_01878); NADH-quinone oxidoreductase subunit K: nuoK (BVG79_01877); NADH-quinone oxidoreductase subunit L: nuoL (BVG79_01876); NADH-quinone oxidoreductase subunit M: nuoM (BVG79_01875); NADH-quinone oxidoreductase subunit N: nuoN (BVG79_01874).
* D-Ribose 5-phosphate <=> 5-Phospho-alpha-D-ribose 1-diphosphate. ATP + D-Ribose 5-phosphate <=> AMP + 5-Phospho-alpha-D-ribose 1-diphosphate (R01049, EC 2.7.6.1). Catalysed by ribose-phosphate pyrophosphokinase: prsA (BVG79_00720).
* 2-Oxoadipate <=> Glutaryl-CoA. 2-Oxoadipate + CoA + NAD+ <=> Glutaryl-CoA + CO2 + NADH + H+ (R01933, EC 1.2.1.-). Catalysed by dihydrolipoyl dehydrogenase: lpdA, pdhD; 2-oxoglutarate dehydrogenase E2 component (dihydrolipoamide succinyltransferase): sucB.
* 3-Dehydroshikimate <=> 3,4-Dihydroxybenzoate. 3-Dehydroshikimate <=> 3,4-Dihydroxybenzoate + H2O (R01627, EC 4.2.1.118). Catalysed by 3-dehydroshikimate dehydratase: hppD (BVG79_00493).
* Malonyl-[acyl-carrier protein] + Hexadecanoyl-[acp] <=> 3-Oxostearoyl-[acp]. Hexadecanoyl-[acp] + Malonyl-[acyl-carrier protein] <=> 3-Oxostearoyl-[acp] + Acyl-carrier protein + CO2 (R07762, EC 2.3.1.179, 2.3.1.41). Catalysed by 3-oxoacyl-[acyl-carrier-protein] synthase I: fabB; 3-oxoacyl-[acyl-carrier-protein] synthase II: fabF.
* 3-Oxostearoyl-[acp] <=> (3R)-3-Hydroxyoctadecanoyl-[acyl-carrier protein]. 3-Oxostearoyl-[acp] + NADPH + H+ <=> (3R)-3-Hydroxyoctadecanoyl-[acyl-carrier protein] + NADP+ (R07763, EC 1.1.1.100). Catalysed by 3-oxoacyl-[acyl-carrier protein] reductase: fabG.
* (3R)-3-Hydroxyoctadecanoyl-[acyl-carrier protein] <=> (2E)-Octadecenoyl-[acp]. (3R)-3-Hydroxyoctadecanoyl-[acyl-carrier protein] <=> (2E)-Octadecenoyl-[acp] + H2O (R07764, EC 2.3.1.-, 4.2.1.-). Catalysed by 3-hydroxyacyl-[acyl-carrier-protein] dehydratase: fabZ.
* (2E)-Octadecenoyl-[acp] <=> Octadecanoyl-[acyl-carrier protein]. (2E)-Octadecenoyl-[acp] + NADH + H+ <=> Octadecanoyl-[acyl-carrier protein] + NAD+ (R07765, EC 1.3.1.9). Catalysed by enoyl-[acyl-carrier protein] reductase I: fabI.
* Octanoic acid <=> [Lipoyl-carrier protein E2]-N6-octanoyl-L-lysine. ATP + Octanoic acid + Lipoyl-carrier protein E2 <=> [Lipoyl-carrier protein E2]-N6-octanoyl-L-lysine + AMP + Diphosphate (R12429, EC 6.3.1.20). Catalysed by lipoate---protein ligase: lplA (BVG79_01857).
* Retinol <=> Retinal. Retinol + NAD+ <=> Retinal + NADH + H+ (R02124, EC 1.1.1.1). Catalysed by S-(hydroxymethyl)glutathione dehydrogenase / alcohol dehydrogenase: adhC (BVG79_00155).
* CoA <=> Acyl-carrier protein. CoA + Apo-[acyl-carrier protein] <=> Adenosine 3',5'-bisphosphate + Acyl-carrier protein (R01625, EC 2.7.8.7). Catalysed by holo-[acyl-carrier protein] synthase: acpS (BVG79_00417).
* Pantetheine 4'-phosphate <=> Dephospho-CoA. Dephospho-CoA + H2O <=> Pantetheine 4'-phosphate + AMP (R03036, EC 3.6.1.9). Catalysed by nucleoside triphosphate diphosphatase: mazG (BVG79_01185).
* L-Glutamate <=> L-Glutamine. L-Glutamine + H2O <=> L-Glutamate + Ammonia (R00256, EC 3.5.1.2, 6.3.5.5). Catalysed by carbamoyl-phosphate synthase large subunit: carB; carbamoyl-phosphate synthase small subunit: carA; phosphoribosylformylglycinamidine synthase subunit PurQ / glutaminase: BVG79_00856.
* L-Glutamate <=> D-Glutamate (R00260, EC 5.1.1.3). Catalysed by glutamate racemase: murI (BVG79_01717).
* 2-Oxoglutarate <=> L-Glutamate. 2 L-Glutamate + NADP+ <=> L-Glutamine + 2-Oxoglutarate + NADPH + H+ (R00114, EC 1.4.1.13). Catalysed by glutamate synthase (NADPH) large chain: gltB; glutamate synthase (NADPH) small chain: gltD.
* L-Glutamate <=> (S)-1-Pyrroline-5-carboxylate. (S)-1-Pyrroline-5-carboxylate + NAD+ + 2 H2O <=> L-Glutamate + NADH + H+ (R00707, EC 1.2.1.88). Catalysed by RHH-type transcriptional regulator, proline utilization regulon repressor / proline dehydrogenase / delta 1-pyrroline-5-carboxylate dehydrogenase: putA.
* (4R)-4-Hydroxy-2-oxoglutarate <=> L-erythro-4-Hydroxyglutamate. L-erythro-4-Hydroxyglutamate + 2-Oxoglutarate <=> (4R)-4-Hydroxy-2-oxoglutarate + L-Glutamate (R05052, EC 2.6.1.1). Catalysed by aspartate aminotransferase: aspB, patA; aspartate aminotransferase: tyrB.
* L-erythro-4-Hydroxyglutamate <=> L-1-Pyrroline-3-hydroxy-5-carboxylate. L-1-Pyrroline-3-hydroxy-5-carboxylate + NAD+ + 2 H2O <=> L-erythro-4-Hydroxyglutamate + NADH + H+ (R04444, EC 1.2.1.88). Catalysed by RHH-type transcriptional regulator, proline utilization regulon repressor / proline dehydrogenase / delta 1-pyrroline-5-carboxylate dehydrogenase: putA.
* L-erythro-4-Hydroxyglutamate <=> L-1-Pyrroline-3-hydroxy-5-carboxylate. L-1-Pyrroline-3-hydroxy-5-carboxylate + NADP+ + 2 H2O <=> L-erythro-4-Hydroxyglutamate + NADPH + H+ (R04445, EC 1.2.1.88). Catalysed by RHH-type transcriptional regulator, proline utilization regulon repressor / proline dehydrogenase / delta 1-pyrroline-5-carboxylate dehydrogenase: putA.
* L-erythro-4-Hydroxyglutamate <=> L-4-Hydroxyglutamate semialdehyde. L-erythro-4-Hydroxyglutamate + NADH + H+ <=> L-4-Hydroxyglutamate semialdehyde + NAD+ + H2O (R05051, EC 1.2.1.88). Catalysed by RHH-type transcriptional regulator, proline utilization regulon repressor / proline dehydrogenase / delta 1-pyrroline-5-carboxylate dehydrogenase: putA.
* (4R)-4-Hydroxy-2-oxoglutarate <=> L-erythro-4-Hydroxyglutamate. D-Aspartate + (4R)-4-Hydroxy-2-oxoglutarate <=> Oxaloacetate + L-erythro-4-Hydroxyglutamate (R05053, EC 2.6.1.21). Catalysed by D-alanine transaminase: dat (BVG79_00221).
* L-Serine + Glyoxylate <=> Glycine + Hydroxypyruvate. L-Serine + Pyruvate <=> Hydroxypyruvate + L-Alanine (R00585, EC 2.6.1.51). Catalysed by alanine-glyoxylate transaminase / serine-glyoxylate transaminase / serine-pyruvate transaminase: BVG79_01811.
* Glycine <=> L-Threonine. L-Threonine <=> Glycine + Acetaldehyde (R00751, EC 4.1.2.48). Catalysed by threonine aldolase: ltaE (BVG79_00721).
* Pyruvate <=> (S)-Lactate. (S)-Lactate + 2 Ferricytochrome c <=> Pyruvate + 2 Ferrocytochrome c + 2 H+ (R00196, EC 1.1.2.3). Catalysed by L-lactate dehydrogenase (cytochrome): lldD (BVG79_00530).
* Acetate <=> Acetyl adenylate. ATP + Acetate <=> Diphosphate + Acetyl adenylate (R00316, EC 6.2.1.1). Catalysed by acetyl-CoA synthetase: acs.
* Acetyl adenylate <=> Acetyl-CoA. Acetyl adenylate + CoA <=> AMP + Acetyl-CoA (R00236, EC 6.2.1.1). Catalysed by acetyl-CoA synthetase: acs.
* Acetaldehyde <=> Acetate. Acetaldehyde + NAD+ + H2O <=> Acetate + NADH + H+ (R00710, EC 1.2.1.3). Catalysed by aldehyde dehydrogenase (NAD+): BVG79_01997, BVG79_02045.
* alpha-D-Ribose 1,2-cyclic phosphate 5-phosphate <=> D-Ribose 1,5-bisphosphate. alpha-D-Ribose 1,2-cyclic phosphate 5-phosphate + H2O <=> D-Ribose 1,5-bisphosphate (R10205, EC 3.1.4.55). Catalysed by phosphoribosyl 1,2-cyclic phosphate phosphodiesterase: phnP (BVG79_02109).
* Pyruvate <=> Acetyl-CoA. Pyruvate + CoA + NAD+ <=> Acetyl-CoA + CO2 + NADH + H+ (R00209, EC 1.2.1.104). Catalysed by pyruvate dehydrogenase E1 component subunit alpha: pdhA (BVG79_00935); pyruvate dehydrogenase E1 component subunit beta: pdhB (BVG79_00934); dihydrolipoyl dehydrogenase: lpdA, pdhD; pyruvate dehydrogenase E2 component (dihydrolipoyllysine-residue acetyltransferase): aceF (BVG79_00933).
* Pyruvate <=> (R)-Lactate. (R)-Lactate + NAD+ <=> Pyruvate + NADH + H+ (R00704, EC 1.1.1.28). Catalysed by D-lactate dehydrogenase (quinone): dld (BVG79_00539).
* Pyruvate <=> L-Cysteine. L-Cysteine + H2O <=> Hydrogen sulfide + Pyruvate + Ammonia (R00782, EC 4.4.1.13). Catalysed by cysteine-S-conjugate beta-lyase: metC; cysteine-S-conjugate beta-lyase: patB.
* L-Cystine <=> Thiocysteine. L-Cystine + H2O <=> Pyruvate + Ammonia + Thiocysteine (R02408, EC 4.4.1.13). Catalysed by cysteine-S-conjugate beta-lyase: metC; cysteine-S-conjugate beta-lyase: patB.
* L-Cysteate <=> 3-Sulfopyruvate. L-Cysteate + 2-Oxoglutarate <=> 3-Sulfopyruvate + L-Glutamate (R02433, EC 2.6.1.1). Catalysed by aspartate aminotransferase: aspB, patA; aspartate aminotransferase: tyrB.
* Pyruvate <=> D-Alanine. D-Alanine + 2-Oxoglutarate <=> Pyruvate + D-Glutamate (R01148, EC 2.6.1.21). Catalysed by D-alanine transaminase: dat.
* D-Alanine <=> D-Alanyl-D-alanine. ATP + 2 D-Alanine <=> ADP + Orthophosphate + D-Alanyl-D-alanine (R01150, EC 6.3.2.4). Catalysed by D-alanine-D-alanine ligase: ddl (BVG79_01597).
* Pyruvate <=> D-Alanine. D-Amino acid + Pyruvate <=> 2-Oxo acid + D-Alanine (R01344, EC 2.6.1.21). Catalysed by D-alanine transaminase: dat.
* Pyruvate <=> Mercaptopyruvate. Mercaptopyruvate + Thioredoxin <=> Hydrogen sulfide + Pyruvate + Thioredoxin disulfide (R03105, EC 2.8.1.2). Catalysed by thiosulfate/3-mercaptopyruvate sulfurtransferase: sseA (BVG79_00056), sseA (BVG79_00082), sseA (BVG79_00329), sseA (BVG79_02158), sseA (BVG79_p1000126).
* 3-Sulfinylpyruvate <=> 3-Sulfino-L-alanine. 3-Sulfino-L-alanine + 2-Oxoglutarate <=> 3-Sulfinylpyruvate + L-Glutamate (R02619, EC 2.6.1.1). Catalysed by aspartate aminotransferase: aspB, patA; aspartate aminotransferase: tyrB.
* L-Cysteine + [Enzyme]-cysteine <=> [Enzyme]-S-sulfanylcysteine. [Enzyme]-cysteine + L-Cysteine <=> [Enzyme]-S-sulfanylcysteine + L-Alanine (R07460, EC 2.8.1.7). Catalysed by cysteine desulfurase: iscS (BVG79_01045).
* Taurine <=> Sulfoacetaldehyde. Taurine + Pyruvate <=> Sulfoacetaldehyde + L-Alanine (R05652, EC 2.6.1.77). Catalysed by taurine-pyruvate aminotransferase: tpa (BVG79_01142).
* Pyruvate <=> (R)-Lactate. (R)-Lactate + Quinone <=> Pyruvate + Hydroquinone (R11591, EC 1.1.5.12). Catalysed by D-lactate dehydrogenase (quinone): dld.
* Mercaptopyruvate <=> L-Cysteine. L-Cysteine + 2-Oxoglutarate <=> Mercaptopyruvate + Glutamate (R00896, EC 2.6.1.1). Catalysed by aspartate aminotransferase: aspB, patA; aspartate aminotransferase: tyrB.
* Phosphoenolpyruvate <=> Pyruvate. Nucleoside triphosphate + Pyruvate <=> NDP + Phosphoenolpyruvate (R02320, EC 2.7.1.40). Catalysed by pyruvate kinase: pyk.
* 2-Oxoglutarate <=> Succinyl-CoA. 2-Oxoglutarate + CoA + NAD+ <=> Succinyl-CoA + CO2 + NADH + H+ (R08549, EC 1.2.1.105). Catalysed by 2-oxoglutarate dehydrogenase E1 component: sucA; dihydrolipoyl dehydrogenase: lpdA, pdhD; 2-oxoglutarate dehydrogenase E2 component (dihydrolipoamide succinyltransferase): sucB.
* D-Glutamate <=> D-Glutamine. D-Glutamine + H2O <=> D-Glutamate + Ammonia (R01579, EC 3.5.1.2). Catalysed by phosphoribosylformylglycinamidine synthase subunit PurQ / glutaminase: BVG79_00856.
* 5'-Methylthioadenosine <=> 5'-S-Methyl-5'-thioinosine. 5'-Methylthioadenosine + H2O <=> 5'-S-Methyl-5'-thioinosine + Ammonia (R09660, EC 3.5.4.31). Catalysed by 5-methylthioadenosine/S-adenosylhomocysteine deaminase: mtaD (BVG79_00826).
* 2-Hydroxy-6-oxoocta-2,4,7-trienoate <=> 3-Vinylcatechol. 3-Vinylcatechol + Oxygen <=> 2-Hydroxy-6-oxoocta-2,4,7-trienoate (R05404, EC 1.13.11.2). Catalysed by catechol 2,3-dioxygenase: catE.
* (S)-3-Hydroxyisobutyrate <=> (S)-Methylmalonate semialdehyde. (S)-3-Hydroxyisobutyrate + NAD+ <=> (S)-Methylmalonate semialdehyde + NADH + H+ (R05066, EC 1.1.1.31). Catalysed by 3-hydroxyisobutyrate dehydrogenase: mmsB (BVG79_00447).
* (S)-Methylmalonate semialdehyde <=> Propanoyl-CoA. (S)-Methylmalonate semialdehyde + CoA + NAD+ <=> Propanoyl-CoA + CO2 + NADH + H+ (R00935, EC 1.2.1.27). Catalysed by malonate-semialdehyde dehydrogenase (acetylating) / methylmalonate-semialdehyde dehydrogenase: BVG79_01152.
* (S)-Methylmalonate semialdehyde <=> Methylmalonate. (S)-Methylmalonate semialdehyde + NAD+ + H2O <=> Methylmalonate + NADH + H+ (R03869, EC 1.2.1.3). Catalysed by aldehyde dehydrogenase (NAD+): BVG79_01997, BVG79_02045.
* D-Phenylalanine <=> Phenylpyruvate. D-Phenylalanine + H2O + Quinone <=> Phenylpyruvate + Ammonia + Hydroquinone (R01374, EC 1.4.5.1). Catalysed by D-amino-acid dehydrogenase: dadA (BVG79_01338), dadA (BVG79_p1000109).
* D-Phenylalanine <=> Phenylpyruvate. D-Phenylalanine + 2-Oxoglutarate <=> Phenylpyruvate + D-Glutamate (R01582, EC 2.6.1.21). Catalysed by D-alanine transaminase: dat.
* 3-Fumarylpyruvate <=> Fumarate + Pyruvate. 3-Fumarylpyruvate + H2O <=> Fumarate + Pyruvate (R01085, EC 3.7.1.20). Catalysed by fumarylpyruvate hydrolase: nagK (BVG79_01473).
* L-Phenylalanine <=> N-Acetyl-L-phenylalanine. Acetyl-CoA + L-Phenylalanine <=> CoA + N-Acetyl-L-phenylalanine (R00693, EC 2.3.1.53). Catalysed by L-phenylalanine/L-methionine N-acetyltransferase: yhhY (BVG79_02278).
* L-Phenylalanine <=> 2-Phenylacetamide. L-Phenylalanine + Oxygen <=> 2-Phenylacetamide + CO2 (R00698, EC 1.11.1.21). Catalysed by catalase-peroxidase: katG (BVG79_01901).
* (S)-4-Hydroxymandelate <=> 4-Hydroxyphenylglyoxylate. (S)-4-Hydroxymandelate + Oxygen <=> 4-Hydroxyphenylglyoxylate + Hydrogen peroxide (R06633, EC 1.1.3.46). Catalysed by 4-hydroxymandelate oxidase: glcD (BVG79_01849).
* Mandelonitrile <=> Prunasin. Prunasin + H2O <=> Mandelonitrile + D-Glucose (R02558, EC 3.2.1.21). Catalysed by beta-glucosidase: BVG79_01150, bglX (BVG79_p1000024); beta-glucosidase: bglA (BVG79_01235).
* Prunasin <=> Amygdalin. Prunasin + D-Glucose <=> Amygdalin + H2O (R02985, EC 3.2.1.21). Catalysed by beta-glucosidase: BVG79_01150, bglX; beta-glucosidase: bglA.
* Quercetin <=> Isoquercitrin. Isoquercitrin + H2O <=> Quercetin + beta-D-Glucose (R13065, EC 3.2.1.21). Catalysed by beta-glucosidase: BVG79_01150, bglX; beta-glucosidase: bglA.
